1167 (emmaatlls/git_repository_emma): Fatty Acid Degradation
Organism: an organism or community that the file does not name
4 reactions and 3 genes.
The model file names no subsystems; reactions are grouped by the subsystem or pathway that their identifiers have in BiGG, VMH, KEGG or MetaCyc, so a group may be only a fragment of its pathway.

1. Acyl-CoA dehydrogenase (butanoyl-CoA) (ACOAD1), EC 1.3.1.44, 1.3.1.9, 1.3.99.2
   Crotonoyl-CoA + H+ + NADH -> Butanoyl-CoA + NAD+  (cytosol)
   Genes: BDLOJB_01041 or BDLOJB_01935 or BDLOJB_03523
   KEGG R01171; MetaNetX MNXR95305

2. Acyl-CoA dehydrogenase (hexanoyl-CoA) (ACOAD2), EC 1.3.1.44
   H+ + Trans-Hex-2-enoyl-CoA + NADH <-> Hexanoyl-CoA (n-C6:0CoA) + NAD+  (cytosol)
   Genes: BDLOJB_01935
   MetaNetX MNXR95308

3. Acyl-CoA dehydrogenase (octanoyl-CoA) (ACOAD3), EC 1.3.99.3
   NAD+ + Octanoyl-CoA (n-C8:0CoA) <-> H+ + NADH + Trans-Oct-2-enoyl-CoA  (cytosol)
   Genes: BDLOJB_01935
   MetaNetX MNXR95310

4. Acyl-CoA dehydrogenase (tetradecanoyl-CoA) (ACOAD6), EC 1.3.99.3
   NAD+ + Tetradecanoyl-CoA (n-C14:0CoA) <-> H+ + NADH + Trans-Tetradec-2-enoyl-CoA  (cytosol)
   Genes: BDLOJB_01935
   MetaNetX MNXR95315